Path2Models BMID000000142828: Xylene degradation
Organism: Propionibacterium acnes 266
2 reactions and 2 genes.
The model assigns no subsystems; reactions are grouped by the KEGG pathway of their KEGG reaction, so a group may be only a fragment of its pathway. Arrows are two-way because the pipeline did not curate directions.

- H(+) + NADH(2-) + propionyl-CoA(4-) <-> CoA + NAD(+) + propanal in the intracellular. propanal:NAD+ oxidoreductase (CoA-acylating) (EC 1.2.1.10, 1.2.1.27), encoded by PAZ_c18150.
- H(+) + NADH(2-) + dioxygen + p-cumate <-> cis-5,6-dihydroxy-4-isopropylcyclohexa-1,3-dienecarboxylate + NAD(+) in the intracellular. R05247 (EC 1.13.11.-, 1.14.12.-), encoded by PAZ_c16350.